# Biotin metabolism - Cupriavidus necator H16
KEGG pathway reh00780
Organism: Cupriavidus necator H16 (Prokaryotes > Bacteria > Betaproteobacteria > Cupriavidus)
The steps and any description are KEGG's general ones. This genome's genes are matched to them by orthology.
Class: Metabolism > Metabolism of cofactors and vitamins

[Biotin biosynthesis, pimeloyl-ACP/CoA => biotin (module M00123, complete in this genome)]
1. Pimeloyl-[acyl-carrier protein] => 8-Amino-7-oxononanoate. Pimeloyl-[acyl-carrier protein] + L-Alanine <=> 8-Amino-7-oxononanoate + Acyl-carrier protein + CO2 (R10124, EC 2.3.1.47). Catalysed by 8-amino-7-oxononanoate synthase: bioF (H16_A0181).
2. New starting compound: Pimeloyl-CoA => 8-Amino-7-oxononanoate. Pimeloyl-CoA + L-Alanine <=> 8-Amino-7-oxononanoate + CoA + CO2 (R03210, EC 2.3.1.47). Catalysed by 8-amino-7-oxononanoate synthase: bioF.
3. 8-Amino-7-oxononanoate => 7,8-Diaminononanoate. S-Adenosyl-L-methionine + 8-Amino-7-oxononanoate <=> S-Adenosyl-4-methylthio-2-oxobutanoate + 7,8-Diaminononanoate (R03231, EC 2.6.1.62). Catalysed by adenosylmethionine---8-amino-7-oxononanoate aminotransferase: bioA (H16_A0180).
4. 7,8-Diaminononanoate => Dethiobiotin. ATP + 7,8-Diaminononanoate + CO2 <=> ADP + Orthophosphate + Dethiobiotin (R03182, EC 6.3.3.3). Catalysed by dethiobiotin synthetase: bioD (H16_A0182).
5. Dethiobiotin => Biotin. Dethiobiotin + Sulfur donor + 2 S-Adenosyl-L-methionine + 2 e- + 2 H+ <=> Biotin + 2 L-Methionine + 2 5'-Deoxyadenosine (R01078, EC 2.8.1.6). Catalysed by biotin synthase: bioB (H16_A0183).

[Pimeloyl-ACP biosynthesis, BioC-BioH pathway, malonyl-ACP => pimeloyl-ACP (module M00572, partly present)]
1. Malonyl-[acyl-carrier protein] => Malonyl-[acp] methyl ester. S-Adenosyl-L-methionine + Malonyl-[acyl-carrier protein] <=> S-Adenosyl-L-homocysteine + Malonyl-[acp] methyl ester (R09543, EC 2.1.1.197). Catalysed by malonyl-CoA O-methyltransferase: h16_A0340 (H16_A0340).
2. Malonyl-[acp] methyl ester => 3-Ketoglutaryl-[acp] methyl ester. Malonyl-[acp] methyl ester + Malonyl-[acyl-carrier protein] <=> 3-Ketoglutaryl-[acp] methyl ester + CO2 + Acyl-carrier protein (R10115, EC 2.3.1.179, 2.3.1.41). Catalysed by 3-oxoacyl-[acyl-carrier-protein] synthase I: fabB (H16_B1667); 3-oxoacyl-[acyl-carrier-protein] synthase II: fabF (H16_A2565).
3. 3-Ketoglutaryl-[acp] methyl ester => 3-Hydroxyglutaryl-[acp] methyl ester. 3-Ketoglutaryl-[acp] methyl ester + NADPH + H+ <=> 3-Hydroxyglutaryl-[acp] methyl ester + NADP+ (R10116, EC 1.1.1.100). Catalysed by 3-oxoacyl-[acyl-carrier protein] reductase: h16_A0743 (H16_A0743), h16_A0849 (H16_A0849), h16_A0931 (H16_A0931), h16_A1287 (H16_A1287), h16_A2473 (H16_A2473), fabG (H16_A2567), h16_A3164 (H16_A3164), h16_B0101 (H16_B0101), h16_B0361 (H16_B0361), h16_B0385 (H16_B0385), h16_B1834 (H16_B1834), h16_B2510 (H16_B2510).
4. 3-Hydroxyglutaryl-[acp] methyl ester => Enoylglutaryl-[acp] methyl ester. 3-Hydroxyglutaryl-[acp] methyl ester <=> Enoylglutaryl-[acp] methyl ester + H2O (R10117, EC 4.2.1.59). Catalysed by 3-hydroxyacyl-[acyl-carrier-protein] dehydratase: h16_A2044 (H16_A2044).
5. Enoylglutaryl-[acp] methyl ester => Glutaryl-[acp] methyl ester. Enoylglutaryl-[acp] methyl ester + NADPH + H+ <=> Glutaryl-[acp] methyl ester + NADP+ (R10118, EC 1.3.1.10). Catalysed by enoyl-[acyl-carrier protein] reductase I: fabI1 (H16_A2410), fabI2 (H16_B1629).
6. Glutaryl-[acp] methyl ester => 3-Ketopimeloyl-[acp] methyl ester. Glutaryl-[acp] methyl ester + Malonyl-[acyl-carrier protein] <=> 3-Ketopimeloyl-[acp] methyl ester + CO2 + Acyl-carrier protein (R10119, EC 2.3.1.179, 2.3.1.41). Catalysed by 3-oxoacyl-[acyl-carrier-protein] synthase I: fabB; 3-oxoacyl-[acyl-carrier-protein] synthase II: fabF.
7. 3-Ketopimeloyl-[acp] methyl ester => 3-Hydroxypimeloyl-[acp] methyl ester. 3-Ketopimeloyl-[acp] methyl ester + NADPH + H+ <=> 3-Hydroxypimeloyl-[acp] methyl ester + NADP+ (R10120, EC 1.1.1.100). Catalysed by 3-oxoacyl-[acyl-carrier protein] reductase: h16_A0743, h16_A0849, h16_A0931, h16_A1287, h16_A2473, fabG, h16_A3164, h16_B0101, h16_B0361, h16_B0385, h16_B1834, h16_B2510.
8. 3-Hydroxypimeloyl-[acp] methyl ester => Enoylpimeloyl-[acp] methyl ester. 3-Hydroxypimeloyl-[acp] methyl ester <=> Enoylpimeloyl-[acp] methyl ester + H2O (R10121, EC 4.2.1.59). Catalysed by 3-hydroxyacyl-[acyl-carrier-protein] dehydratase: h16_A2044.
9. Enoylpimeloyl-[acp] methyl ester => Pimeloyl-[acyl-carrier protein] methyl ester. Enoylpimeloyl-[acp] methyl ester + NADPH + H+ <=> Pimeloyl-[acyl-carrier protein] methyl ester + NADP+ (R10122, EC 1.3.1.10). Catalysed by enoyl-[acyl-carrier protein] reductase I: fabI1, fabI2.
10. Pimeloyl-[acyl-carrier protein] methyl ester => Pimeloyl-[acyl-carrier protein]. Reaction R09725. No gene is listed for this step.

[Further reactions]
* 8-Amino-7-(carboxyamino)nonanoate => Dethiobiotin. 8-Amino-7-(carboxyamino)nonanoate + ATP <=> Dethiobiotin + ADP + Orthophosphate (R12934, EC 6.3.3.3). Catalysed by dethiobiotin synthetase: bioD.
* Biotin => Biotinyl-5'-AMP. ATP + Biotin <=> Diphosphate + Biotinyl-5'-AMP (R01074, EC 6.3.4.15). Catalysed by BirA family transcriptional regulator, biotin operon repressor / biotin---[acetyl-CoA-carboxylase] ligase: birA (H16_A0135).
* Biotinyl-5'-AMP => Holo-[carboxylase]. Biotinyl-5'-AMP + Apo-[carboxylase] <=> AMP + Holo-[carboxylase] (R05145, EC 6.3.4.15). Catalysed by BirA family transcriptional regulator, biotin operon repressor / biotin---[acetyl-CoA-carboxylase] ligase: birA.

[Modules complete in this genome]
* Biotin biosynthesis, pimeloyl-ACP/CoA => biotin (M00123)
